Xylene degradation in Clostridium botulinum A2 str Kyoto
Subsystem of AGORA2 Clostridium botulinum A2 str Kyoto, a genome-scale metabolic model of Clostridium botulinum A2 str Kyoto, version 2.01. It holds 3 reactions and 2 genes.

- 2-Hydroxy-3-carboxy-6-oxo-7-methylocta-2,4-dienoate + H+ <-> 2-Hydroxy-6-oxo-7-methylocta-2,4-dienoate + CO2 in the cytosol. 2-Hydroxy-3-carboxy-6-oxo-7-methylocta-2,4-dienoate carboxy-lyase, encoded by WP_012704083.1.
- 2-Hydroxy-6-oxo-7-methylocta-2,4-dienoate + H2O <-> H+ + Isobutyrate, 2-Methylpropanoate + 2-Oxopent-4-enoate in the cytosol. 2-Hydroxy-6-oxo-7-methylocta-2,4-dienoate acylhydrolase, encoded by CLM_RS05120.
- Acetate + H+ + 2-Oxopent-4-enoate <-> 2-Hydroxy-6-oxo-hept-2,4-dienoate + H2O in the cytosol. 2-hydroxymuconic semi-aldehyde (m-xylene), encoded by CLM_RS05120.

Genes: WP_012704083.1, CLM_RS05120